SRR22360833_bin.13 (ParkinsonLab/Chicken_microbiome): adenine and adenosine salvage III
Organism: an organism or community that the file does not name
20 reactions and 2 genes.

reaction | equation | compartment | EC | gene rule | PMID
Adenosine aminohydrolase | H2O + H+ + Adenosine → NH3 + Inosine | cytosol | 3.5.4.4 | - | -
inosine:phosphate alpha-D-ribosyltransferase | Phosphate + Inosine ⇌ Ribose 1-phosphate + HYXN | cytosol | 2.4.2.1 | k141_193792_6334_5552 | -
IMP:diphosphate phospho-D-ribosyltransferase | PRPP + HYXN → H+ + PPi + IMP | cytosol | 2.4.2.8 | k141_42303_1240_710 | -
Deoxyinosine:orthophosphate ribosyltransferase | Phosphate + Deoxyinosine ⇌ HYXN + deoxyribose-1-phosphate | cytosol | 2.4.2.1 | k141_193792_6334_5552 | -
Deoxyguanosine:orthophosphate ribosyltransferase | Phosphate + Deoxyguanosine ⇌ Guanine + deoxyribose-1-phosphate | cytosol | 2.4.2.1 | k141_193792_6334_5552 | -
GMP:diphosphate 5-phospho-alpha-D-ribosyltransferase | PRPP + Guanine → H+ + PPi + GMP | cytosol | 2.4.2.8 | k141_42303_1240_710 | -
guanosine:phosphate alpha-D-ribosyltransferase | Phosphate + Guanosine ⇌ Ribose 1-phosphate + Guanine | cytosol | 2.4.2.1 | k141_193792_6334_5552 | -
Adenosine:phosphate alpha-D-ribosyltransferase | Phosphate + Adenosine ⇌ Adenine + Ribose 1-phosphate | cytosol | 2.4.2.1 | k141_193792_6334_5552 | -
AMP:diphosphate phospho-D-ribosyltransferase | PRPP + Adenine → H+ + AMP + PPi | cytosol | 2.4.2.8 | k141_42303_1240_710 | -
Deoxyadenosine:orthophosphate ribosyltransferase | Phosphate + Deoxyadenosine ⇌ Adenine + deoxyribose-1-phosphate | cytosol | 2.4.2.1 | k141_193792_6334_5552 | -
deoxyuridine:orthophosphate 2-deoxy-D-ribosyltransferase | Phosphate + Deoxyuridine ⇌ Uracil + deoxyribose-1-phosphate | cytosol | 2.4.2.1 | k141_193792_6334_5552 | -
purine-nucleoside:phosphate ribosyltransferase | Phosphate + Nebularine ⇌ Ribose 1-phosphate + Purine | cytosol | 2.4.2.1 | k141_193792_6334_5552 | -
N-Ribosylnicotinamide:orthophosphate ribosyltransferase | Phosphate + N-Ribosylnicotinamide → H+ + Ribose 1-phosphate + Nicotinamide | cytosol | 2.4.2.1 | k141_193792_6334_5552 | -
Nicotinate D-ribonucleoside:orthophosphate ribosyltransferase | Phosphate + Nicotinate D-ribonucleoside → H+ + Ribose 1-phosphate + Niacin | cytosol | 2.4.2.1 | k141_193792_6334_5552 | -
Xanthosine:orthophosphate ribosyltransferase | Phosphate + Xanthosine → Ribose 1-phosphate + XAN | cytosol | 2.4.2.1 | k141_193792_6334_5552 | -
XMP:pyrophosphate phosphoribosyltransferase | PRPP + XAN → H+ + PPi + XMP | cytosol | 2.4.2.8 | k141_42303_1240_710 | -
Deoxyadenosine aminohydrolase | H2O + H+ + Deoxyadenosine → NH3 + Deoxyinosine | cytosol | 3.5.4.4 | - | -
6-thioinosine 5'-monophosphate:diphosphate phospho-D-ribosyltransferase | PRPP + Mercaptopurine ⇌ PPi + 6-Thioinosine 5'-monophosphate | cytosol | 2.4.2.8 | k141_42303_1240_710 | -
6-methylthiopurine 5'-monophosphate ribonucleotide:diphosphate phospho-D-ribosyltransferase | PRPP + 6-Methylmercaptopurine → PPi + 6-Methylthioinosine-5'-monophosphate | cytosol | 2.4.2.8 | k141_42303_1240_710 | -
6-thioguanosine monophosphate:diphosphate phospho-D-ribosyltransferase | PRPP + Thioguanine ⇌ PPi + 6-Thioguanosine monophosphate | cytosol | 2.4.2.8 | k141_42303_1240_710 | -